Nitrogen metabolism in an organism or community that the file does not name
Subsystem of mutant_pgi (IdunBurgos/SteadierCom-Case-Studies), a genome-scale metabolic model of an organism or community that the file does not name. It holds 17 reactions and 19 genes.
The model file names no subsystems; reactions are grouped by the subsystem or pathway that their identifiers have in BiGG, VMH, KEGG or MetaCyc, so a group may be only a fragment of its pathway.

reaction | equation | compartment | EC | gene rule | PMID
ALLTN: Allantoinase | Allantoin + H2O -> Allantoate + H+ | cytosol | 3.5.2.5 | allB | -
ALLTAMH2: Allantoate amidinohydrolase | Allantoate + H2O + 2 H+ -> CO2 + Ammonium + S-ureidoglycine | cytosol | - | allC | -
UGCIAMH: Ureidoglycine aminohydrolase | H2O + S-ureidoglycine -> Ammonium + (-)-Ureidoglycolate | cytosol | - | allE | -
UGLYCH: Ureidoglycolate hydrolase | H2O + 2 H+ + (-)-Ureidoglycolate -> CO2 + Glyoxylate + 2 Ammonium | cytosol | 3.5.3.19, 3.5.1.116 | allA | -
CYNTAH: Cyanate aminohydrolase | Cyanate + 3 H+ + Bicarbonate -> 2 CO2 + Ammonium | cytosol | 4.2.1.104 | cynS | -
CBMKr: Carbamate kinase | ATP + CO2 + Ammonium <-> ADP + Carbamoyl phosphate + 2 H+ | cytosol | 2.7.2.2 | ybcF | -
NO3R1bpp: Nitrate reductase (Ubiquinol-8) | Nitrate [periplasm] + Ubiquinol-8 [cytosol] -> H2O [periplasm] + Nitrite [periplasm] + Ubiquinone-8 [cytosol] | several | - | napG and napC and napH and napA and napB | -
NTRIR4pp: Nitrite Reductase (Menaquinole-8, periplasm) | 2 H+ [periplasm] + 3 Menaquinol 8 [cytosol] + Nitrite [periplasm] -> 2 H2O [periplasm] + 3 Menaquinone 8 [cytosol] + Ammonium [periplasm] | several | - | nrfA and nrfB and nrfC and nrfD | -
NTRIR3pp: Nitrite Reductase (Ubiquinole-8, periplasm) | 2 H+ [periplasm] + Nitrite [periplasm] + 3 Ubiquinol-8 [cytosol] -> 2 H2O [periplasm] + Ammonium [periplasm] + 3 Ubiquinone-8 [cytosol] | several | - | nrfA and nrfB and nrfC and nrfD | -
NO3R2bpp: Nitrate reductase (Menaquinol-8) (periplasm) | Menaquinol 8 [cytosol] + Nitrate [periplasm] -> H2O [periplasm] + Menaquinone 8 [cytosol] + Nitrite [periplasm] | several | 1.7.99.4 | napA and napB and napC | -
NODOy: Nitric oxide dioxygenase | NADPH + 2 Nitric oxide + 2 O2 -> H+ + NADP+ + 2 Nitrate | cytosol | 1.14.12.17 | hmp | -
NODOx: Nitric oxide dioxygenase | NADH + 2 Nitric oxide + 2 O2 -> H+ + NAD+ + 2 Nitrate | cytosol | 1.14.12.17 | hmp | -
NHFRBO: NADH:flavorubredoxin oxidoreductase | H+ + NADH + 2 Nitric oxide -> H2O + Nitrous oxide + NAD+ | cytosol | 1.7.1.14 | norW and norV | -
42A12BOOXpp: 4-(2-Aminoethyl)-1,2-benzenediol:oxygen oxidoreductase(deaminating)(flavin-containing) | Dopamine + H2O + O2 -> 3,4-Dihydroxyphenylacetaldehyde + Hydrogen peroxide + Ammonium | periplasm | 1.4.3.4, 1.4.9.2, 1.4.3.21, 1.4.99.4 | tynA | -
TYROXDApp: Tyramine:oxygen oxidoreductase(deaminating)(flavin-containing) (periplasm) | H2O + O2 + Tyramine -> 4-Hydroxyphenylacetaldehyde + Hydrogen peroxide + Ammonium | periplasm | 1.4.3.4, 1.4.3.22, 1.4.9.2, 1.4.3.21, 1.4.99.4 | tynA | -
PEAMNOpp: Phenethylamine oxidase | H2O + O2 + Phenethylamine -> Hydrogen peroxide + Ammonium + Phenylacetaldehyde | periplasm | 1.4.3.4, 1.4.3.22, 1.4.3.21, 1.4.3.6 | tynA | -
OXAMTC: Oxamate transcarbamoylase | Oxalureate + Phosphate -> Carbamoyl phosphate + Oxamate | cytosol | 2.1.3.5 | - | -